One subsystem of 1_BLASTP (AuReMe/MeneVal), a genome-scale metabolic model of an organism or community that the file does not name: 3 reactions and 5 genes.
The model file names no subsystems; reactions are grouped by the subsystem or pathway that their identifiers have in BiGG, VMH, KEGG or MetaCyc, so a group may be only a fragment of its pathway.

reaction | equation | compartment | EC | gene rule | PMID
Nicotinate-nucleotide--dimethylbenzimidazole phosphoribosyltransferase | β-nicotinate D-ribonucleotide + benzimidazole => nicotinate + benzimidazole ribotide phosphate + H+ | cytosol | - | (c2477) or (c1396) or (c1395) | -
Cobalamin [5'-phosphate] synthase | benzimidazole ribotide phosphate + adenosylcobinamide-GDP => Coα-[α-(benzimidazolyl)]-Coβ-adenosylcobamide 5'-phosphate + GMP + H+ | cytosol | - | c2478 | -
Alpha-ribazole-5'-phosphate phosphatase | Coα-[α-(benzimidazolyl)]-Coβ-adenosylcobamide 5'-phosphate + H2O => phosphate + Coα-[α-(benzimidazolyl)]-Coβ-adenosylcobamide | cytosol | - | c0729 | -

Subsystem: benzimidazolyl adenosylcobamide biosynthesis from adenosylcobinamide-GDP